AGORA2 Salmonella enterica subsp enterica serovar Montevideo str 531954: Fluorobenzoate degradation
Organism: Salmonella enterica subsp enterica serovar Montevideo str 531954
3 reactions and 1 gene.

1. 3-fluorocyclohexadiene-cis,cis-1,2-diol-1-carboxylate:NAD+oxidoreductase (decarboxylating) (3FCHDCOR)
   3-Fluorocyclohexadiene-cis,cis-1,2-diol-1-carboxylate + NAD+ → 3-Fluorocatechol + CO2 + NADH  (cytosol)
   Genes: WP_000135728.1

2. 4-fluorocyclohexadiene-cis,cis-1,2-diol-1-carboxylate:NAD+oxidoreductase (decarboxylating) (4FCHDCOR)
   4-Fluorocyclohexadiene-cis,cis-1,2-diol-1-carboxylate + NAD+ ⇌ 4-Fluorocatechol + CO2 + NADH  (cytosol)
   Genes: WP_000135728.1

3. 5-Fluorocyclohexadiene-cis,cis-1,2-diol-1-carboxylate:NAD+oxidoreductase (decarboxylating) (5FCHDCOR)
   5-Fluorocyclohexadiene-cis,cis-1,2-diol-1-carboxylate + NAD+ ⇌ 4-Fluorocatechol + CO2 + NADH  (cytosol)
   Genes: WP_000135728.1